One subsystem of KBase model GCF_000092385.1, a genome-scale metabolic model of Streptomyces bingchenggensis BCW-1: 6 reactions and 7 genes.
The model file names no subsystems; reactions are grouped by the subsystem or pathway that their identifiers have in BiGG, VMH, KEGG or MetaCyc, so a group may be only a fragment of its pathway.

reaction | equation | compartment | EC | gene rule | PMID
rxn01203 | 2,4-Dihydroxyhept-2-enedioate => Pyruvate + 4-Oxobutanoate | cytosol | 4.1.2.- | SBI_RS10400 | -
5-Carboxymethyl-2-hydroxymuconate delta2,delta4-2-oxo,delta3-isomerase | 5-Carboxymethyl-2-hydroxymuconate <=> 5-Carboxy-2-oxohept-3-enedioate | cytosol | 5.3.3.10 | SBI_RS17230 | -
5-Oxopent-3-ene-1,2,5-tricarboxylate carboxy-lyase | H+ + 5-Carboxy-2-oxohept-3-enedioate => CO2 + 2-Hydroxyhepta-2,4-dienedioate | cytosol | 4.1.1.68 | SBI_RS32960 | -
rxn02885 | 2-Hydroxyhepta-2,4-dienedioate => 2-Oxohept-3-enedioate | cytosol | 5.3.2.M1, 5.3.3.- | SBI_RS32960 | -
L-tyrosine carboxy-lyase (tyramine-forming) | H+ + L-Tyrosine => CO2 + Tyramine | cytosol | 4.1.1.25, 4.1.1.28 | SBI_RS19250 and SBI_RS42085 | -
Tyramine:oxygen oxidoreductase(deaminating)(flavin-containing) | H2O + O2 + Tyramine => NH3 + H2O2 + 4-Hydroxyphenylacetaldehyde | cytosol | 1.4.3.21, 1.4.3.4, 1.4.3.6 | SBI_RS50825 and SBI_RS14845 | -

Genes: SBI_RS32960, SBI_RS10400, SBI_RS17230, SBI_RS50825, SBI_RS14845, SBI_RS19250, SBI_RS42085

Subsystem: Tyrosine metabolism